superoxide radicals degradation in an organism or community that the file does not name
Subsystem of C_acetobutylicum (DriesClose/Validation-PaRMMoSaHN), a genome-scale metabolic model of an organism or community that the file does not name. It holds 3 reactions and 1 gene.

1. hydrogen-peroxide:hydrogen-peroxide oxidoreductase (rxn00006_c0), EC 1.11.1.6, 1.11.1.21
   2 H2O2 => 2 H2O + O2  (cytosol)
   Genes: BCPNCO_14335

2. methanol:hydrogen-peroxide oxidoreductase (rxn00427_c0), EC 1.11.1.6, 1.11.1.21
   H2O2 + Methanol => 2 H2O + Formaldehyde  (cytosol)
   Genes: BCPNCO_14335

3. Hydorogen-peroxide:hydrogen-peroxide oxidoreductase (rxn11962_c0), EC 1.11.1.6, 1.11.1.21
   4 O2 + 2 3-Hydroxyanthranilate => 2 H+ + 2 H2O2 + Cinnavalininate + 2 O2-  (cytosol)
   Genes: BCPNCO_14335